succinate to cytochrome bo oxidase electron transfer in an organism or community that the file does not name
Subsystem of L_lactis_310 (DriesClose/Validation-PaRMMoSaHN), a genome-scale metabolic model of an organism or community that the file does not name. It holds 6 reactions and 4 genes.

1. fumarate reductase, EC 1.3.5.1
   Fumarate + Menaquinol 8 -> Succinate + Menaquinone 8  (cytosol)
   Genes: (MAHDIM_02485 or MAHDIM_07070 or MAHDIM_07075) and MAHDIM_06420

2. fumarate reductase complex (i.e. FRD, involved in anaerobic respiration, repressed in aerobic respiration), EC 1.3.5.1
   Succinate + Ubiquinone-8 -> Fumarate + Ubiquinol-8  (cytosol)

3. fumarate reductase, EC 1.3.5.1
   Fumarate + 2-Demethylmenaquinol 8 -> Succinate + 2-Demethylmenaquinone 8  (cytosol)
   Genes: (MAHDIM_02485 or MAHDIM_07070 or MAHDIM_07075) and MAHDIM_06420

4. Succinic dehydrogenase, EC 1.3.5.1
   Succinate + Ubiquinone-6 -> Fumarate + Ubiquinol-6  (cytosol)

5. succinate dehydrogenase (menaquinol 7:0 proton), EC 1.3.5.1
   Fumarate [cytosol] + mql7 [extracellular space] <-> Succinate [cytosol] + Menaquinone 7 [extracellular space]
   Genes: (MAHDIM_02485 or MAHDIM_07070 or MAHDIM_07075) and MAHDIM_06420

6. succinate dehydrogenase (methylmenaquinol 7: 0proton), EC 1.3.5.1
   Fumarate [cytosol] + methymenaquinol 7 [extracellular space] -> Succinate [cytosol] + methylmenaquinone 7 [extracellular space]
   Genes: (MAHDIM_02485 or MAHDIM_07070 or MAHDIM_07075) and MAHDIM_06420

Genes: MAHDIM_02485, MAHDIM_07070, MAHDIM_07075, MAHDIM_06420